One subsystem of output_orthofinder_from_UTI89 (PaulineGHG/aucomana), a genome-scale metabolic model of an organism or community that the file does not name: 3 reactions and 7 genes.

- (indol-3-yl)acetonitrile + 2 H2O -> (indol-3-yl)acetate + ammonium in the cytosol. putative amidase, encoded by SF0655.
- (indol-3-yl)acetamide + H2O -> (indol-3-yl)acetate + ammonium in the cytosol. putative amidase, encoded by (SF4339) or (SF3078) or (SF0655).
- L-tryptophan + 2-oxoglutarate <-> (indol-3-yl)pyruvate + L-glutamate in the cytosol. putative aminotransferase, encoded by (SF4151) or (SF2366) or (SF2445) or (SF0925).

Subsystem: indole-3-acetate biosynthesis II